777.26 (emmamglass/PATHGENN): Fatty Acid Degradation
Organism: Coxiella burnetii
9 reactions and 10 genes.
The model file names no subsystems; reactions are grouped by the subsystem or pathway that their identifiers have in BiGG, VMH, KEGG or MetaCyc, so a group may be only a fragment of its pathway.
The model names genes by KEGG entries, such as jar:G7057_08870. These are probably homologs, not this organism's own genes.

1. primary_alcohol:NAD+ oxidoreductase (rxn05871_c), EC 1.1.1.1, 1.1.1.71
   1-Alcohol + NAD <-> RCHO + NADH + H+  (cytosol)
   Genes: jar:G7057_08870 or btm:MC28_2655

2. Acetyl-Coa C-Acyltransferase, Putative / 3-Ketoacyl-Coa Thiolase, Putative (rxn31210_c), EC 2.3.1.9
   2 Acetyl-CoA <-> Acetoacetyl-CoA + CoA  (cytosol)
   Genes: cbs:COXBURSA331_A0689 or cbu:CBU_0974

3. Long-Chain-3-Hydroxyacyl-Coa Dehydrogenase (rxn27455_c), EC 1.1.1.211, 1.1.1.35
   NAD + (S)-3-Hydroxybutyryl-CoA <-> NADH + H+ + Acetoacetyl-CoA  (cytosol)
   Genes: cbu:CBU_0576

4. Butanoyl-CoA:oxygen 2-oxidoreductase (rxn31412_c), EC 1.3.3.6, 1.3.8.1, 1.3.99.-
   FAD + Butyryl-CoA <-> Crotonyl-CoA + FADH2  (cytosol)
   Genes: pvc:G3341_04235 or alg:AQULUS_10980 or ctc:CTC_01387 or cbu:CBU_0573

5. Probable Enoyl-Coa Hydratase/Isomerase (rxn34630_c), EC 4.2.1.-, 4.2.1.17, 4.2.1.55
   H2O + Crotonyl-CoA <-> (S)-3-Hydroxybutyryl-CoA  (cytosol)
   Genes: tmc:LMI_2021 or cbu:CBU_0576

6. (S)-3-Hydroxybutanoyl-CoA 3-epimerase (rxn02345_c), EC 5.1.2.3
   (S)-3-Hydroxybutyryl-CoA <-> (R)-3-Hydroxybutanoyl-CoA  (cytosol)
   Genes: cbu:CBU_0576

7. Lauroyl-CoA:(acceptor) 2,3-oxidoreductase (rxn31441_c), EC 1.3.3.6, 1.3.99.-, 1.3.99.13
   (2E)-Dodecenoyl-CoA + FADH2 -> Lauroyl-CoA + FAD  (cytosol)
   Genes: pvc:G3341_04235 or alg:AQULUS_10980 or cbu:CBU_0573

8. Octanoyl-CoA:oxygen 2-oxidoreductase (rxn31439_c), EC 1.3.3.6, 1.3.99.-, 1.3.99.13
   (2E)-Octenoyl-CoA + FADH2 -> Octanoyl-CoA + FAD  (cytosol)
   Genes: pvc:G3341_04235 or alg:AQULUS_10980 or cbu:CBU_0573

9. Decanoyl-CoA:(acceptor) 2,3-oxidoreductase (rxn31451_c), EC 1.3.3.6, 1.3.99.-, 1.3.99.13
   (2E)-Decenoyl-CoA + FADH2 -> Decanoyl-CoA + FAD  (cytosol)
   Genes: pvc:G3341_04235 or alg:AQULUS_10980 or cbu:CBU_0573

Genes: jar:G7057_08870, btm:MC28_2655, cbs:COXBURSA331_A0689, cbu:CBU_0974, pvc:G3341_04235, alg:AQULUS_10980, ctc:CTC_01387, cbu:CBU_0573, tmc:LMI_2021, cbu:CBU_0576